Porphyrin and chlorophyll metabolism in Limosilactobacillus frumenti
Subsystem of Limosilactobacillus_frumenti_MAG_01_testmultiplegenomes (TheMEMOLab/SalmonMicrobialGenomeAtlas_SMGA), a genome-scale metabolic model of Limosilactobacillus frumenti. It holds 12 reactions.
The model file names no subsystems; reactions are grouped by the subsystem or pathway that their identifiers have in BiGG, VMH, KEGG or MetaCyc, so a group may be only a fragment of its pathway.

1. 5 aminolevulinate hydro lyase adding 5 aminolevulinate and cyclizing porphobilinogen forming, EC 4.2.1.24
   2 5-Amino-4-oxopentanoate => 2 H2O + H+ + Porphobilinogen  (cytosol)
   Genes: unknown gene

2. porphobilinogen 4 2 carboxyethyl 3 carboxymethylpyrrol 2 ylmethyltransferase hydrolysing, EC 2.5.1.61, 4.3.1.8
   H2O + 4 Porphobilinogen => 4 Ammonium + Hydroxymethylbilane  (cytosol)
   Genes: unknown gene

3. Hydroxymethylbilane hydro lyasecyclizing, EC 4.2.1.75
   Hydroxymethylbilane => H2O + Uroporphyrinogen III  (cytosol)
   Genes: unknown gene

4. S adenosyl L methionine uroporphyrin III C methyltransferase, EC 2.1.1.107
   2 S-Adenosyl-L-methionine + Uroporphyrinogen III => H+ + 2 S-Adenosyl-L-homocysteine + Dihydrosirohydrochlorin  (cytosol)
   Genes: unknown gene

5. S Adenosyl L methionine uroporphyrin III C methyltransferase, EC 1.3.1.76
   Nicotinamide adenine dinucleotide + Dihydrosirohydrochlorin => 2 H+ + Nicotinamide adenine dinucleotide - reduced + Sirohydrochlorin  (cytosol)
   Genes: unknown gene

6. S Adenosyl L methionine uroporphyrin III C methyltransferase, EC 4.99.1.4
   Fe2+ + Sirohydrochlorin => 2 H+ + Siroheme  (cytosol)
   Genes: unknown gene

7. Nicotinate nucleotide dimethylbenzimidazole phospho D ribosyltransferase, EC 2.4.2.21
   Nicotinate D-ribonucleotide + 5,6-Dimethylbenzimidazole => H+ + Nicotinate + N1-(5-Phospho-alpha-D-ribosyl)-5,6-dimethylbenzimidazole  (cytosol)
   Genes: unknown gene

8. R04594, EC 3.1.3.73
   H2O + N1-(5-Phospho-alpha-D-ribosyl)-5,6-dimethylbenzimidazole => Phosphate + N1-(alpha-D-ribosyl)-5,6-dimethylbenzimidazole  (cytosol)
   Genes: unknown gene

9. R05223, EC 2.7.8.26
   N1-(alpha-D-ribosyl)-5,6-dimethylbenzimidazole + Adenosine-GDP-cobinamide => H+ + GMP + Adenosylcobalamin  (cytosol)
   Genes: unknown gene

10. ATP cobinamide Cobeta adenosyltransferase, EC 2.5.1.17
   ATP + H+ + Cobinamide => Inorganic triphosphate + Adenosyl cobinamide  (cytosol)
   Genes: unknown gene

11. R05221, EC 2.7.1.156
   ATP + Adenosyl cobinamide => H+ + ADP + Adenosyl cobinamide phosphate  (cytosol)
   Genes: unknown gene

12. R05222, EC 2.7.7.62
   GTP + Adenosyl cobinamide phosphate => H+ + Diphosphate + Adenosine-GDP-cobinamide  (cytosol)
   Genes: unknown gene